One subsystem of blankName (saracardoso/Metabolic_Models), a genome-scale metabolic model of Homo sapiens: 4034 reactions and 586 genes (part 18 of 23).

3183. Transport of Octanoyl Carnitine
   L-octanoylcarnitine [extracellular] <=> L-octanoylcarnitine [cytosol]

3184. Transport of Suberyl Carnitine
   Suberyl Carnitine [extracellular] <=> Suberyl Carnitine [cytosol]

3185. Transport of Lauroyl Carnitine
   Lauroyl Carnitine [extracellular] => Lauroyl Carnitine [cytosol] Closed in the default model.

3186. Transport of Dodecenoyl Carnitine
   Dodecenoyl Carnitine [extracellular] => Dodecenoyl Carnitine [cytosol] Closed in the default model.

3187. Transport of Decadienoyl Carnitine
   Decadienoyl Carnitine [extracellular] => Decadienoyl Carnitine [cytosol] Closed in the default model.

3188. Transport of Isovaleryl Carnitine
   Isovaleryl Carnitine [extracellular] <=> Isovaleryl Carnitine [cytosol]

3189. Transport of Tetradecadienoyl Carnitine
   Tetradecadienoyl Carnitine [extracellular] => Tetradecadienoyl Carnitine [cytosol] Closed in the default model.

3190. Transport of Tetradecenoyl Carnitine
   Tetradecenoyl Carnitine [extracellular] => Tetradecenoyl Carnitine [cytosol] Closed in the default model.

3191. Intracellular Transport for Benzoyl-Glycine
   hippurate [mitochondria] <=> hippurate [cytosol]

3192. Transport of Hippurate (Benzoylglycine), Extracellular
   hippurate [cytosol] <=> hippurate [extracellular]

3193. Transport of Phenylacetylglycine, Mitochondrial
   phenylacetylglycine [mitochondria] => phenylacetylglycine [cytosol]
   MetaNetX MNXR157011 Closed in the default model.

3194. Transport of phenylacetylglycine
   phenylacetylglycine [cytosol] => phenylacetylglycine [extracellular]
   Evidence: PMID 19072164
   MetaNetX MNXR157011 Closed in the default model.

3195. Transport of Hexanoate (N-C6:0), Mitochondrial
   Hexanoate (N-C6:0) [mitochondria] => Hexanoate (N-C6:0) [cytosol] Closed in the default model.

3196. Transport of Hexanoate (N-C6:0), Extracellular
   Hexanoate (N-C6:0) [cytosol] => Hexanoate (N-C6:0) [extracellular] Closed in the default model.

3197. Transport of Hexanoate (N-C6:0), Peroxisome
   Hexanoate (N-C6:0) [peroxisome] => Hexanoate (N-C6:0) [cytosol] Closed in the default model.

3198. Intracellular Transport of Pacald
   phenylacetaldehyde [cytosol] => phenylacetaldehyde [mitochondria]
   MetaNetX MNXR102312 Closed in the default model.

3199. Transport of Homocystine
   L-Homocystine [cytosol] <=> L-Homocystine [extracellular]

3200. 3-Methoxytyramine Secretion via Secretory Vesicle (ATP Driven)
   3 3-methoxytyramine [cytosol] + 2 ATP [cytosol] + 2 H2O [cytosol] => 2 ADP [cytosol] + 2 H+ [cytosol] + 2 Pi [cytosol] + 3 3-methoxytyramine [extracellular]
   Evidence: PMID 21749716
   MetaNetX MNXR94930

3201. Homocysteine Transport, Extracellular
   homocysteine [extracellular] <=> homocysteine [cytosol]
   Evidence: PMID 21749716
   MetaNetX MNXR100580

3202. Proton Diffusion
   H+ [extracellular] => H+ [cytosol]
   Evidence: PMID 21749716
   Rhea 34982, 34979; MetaNetX MNXR100765 Closed in the default model.

3203. Thiamine Monophosphate Transport (Passive - Red Blood Cell)
   thiamin-P [extracellular] => thiamin-P [cytosol]
   Evidence: PMID 21749716
   MetaNetX MNXR104822 Closed in the default model.

3204. Core4 (Mucin O-Glycan) Export
   core 4 [Golgi apparatus] => core 4 [extracellular]
   Evidence: PMID 25901891 Closed in the default model.

3205. Core5 (Mucin O-Glycan) Export
   core 5 [Golgi apparatus] => core 5 [extracellular]
   Evidence: PMID 25901891 Closed in the default model.

3206. Core7 (Mucin O-Glycan) Export
   core 7 [Golgi apparatus] => core 7 [extracellular]
   Evidence: PMID 25901891 Closed in the default model.

3207. Core8 (Mucin O-Glycan) Export
   core 8 [Golgi apparatus] => core 8 [extracellular]
   Evidence: PMID 25901891 Closed in the default model.

3208. Dst_Antigen (Mucin O-Glycan) Export
   disialyl-T antigen [Golgi apparatus] => disialyl-T antigen [extracellular]
   Evidence: PMID 25901891

3209. De-Fuc Form of Pa6 (W/O Peptide Linkage) Transport, Lysosome to Extracellular
   de-Fuc form of PA6 (wo peptide linkage) [extracellular] => de-Fuc form of PA6 (wo peptide linkage) [cytosol]
   Evidence: PMID 25901891 Closed in the default model.

3210. Stn_Antigen (Mucin O-Glycan) Export
   sialyl-Tn antigen [Golgi apparatus] => sialyl-Tn antigen [extracellular]
   Evidence: PMID 25901891

3211. Transport of F1Alpha, Lysosomal, EC 6.2.1.2
   F1alpha [extracellular] <=> F1alpha [lysosome]

3212. Transport of F1Alpha, Golgi Apparatus
   F1alpha [extracellular] => F1alpha [Golgi apparatus] Closed in the default model.

3213. MAR08259
   F1alpha [Golgi apparatus] => F1alpha [lysosome]
   MetaNetX MNXR99085 Closed in the default model.

3214. Transport of gncore  1, Golgi Apparatus
   glcnac-alpha-1,4-core 1 [Golgi apparatus] => glcnac-alpha-1,4-core 1 [cytosol] Closed in the default model.

3215. Extracellular Transport of gncore  1
   glcnac-alpha-1,4-core 1 [cytosol] => glcnac-alpha-1,4-core 1 [extracellular] Closed in the default model.

3216. Transport of 3-(4-Hydroxyphenyl)Lactate, Mitochondrial
   4-hydroxyphenyllactate [cytosol] + H+ [cytosol] <=> H+ [mitochondria] + 4-hydroxyphenyllactate [mitochondria]

3217. Transport of 3-Hydroxy-Isobutyrate, Mitochondrial
   3-hydroxyisobutyrate [mitochondria] => 3-hydroxyisobutyrate [cytosol]

3218. Transport of 3-Hydroxy-2-Methylpropanoate, Diffusion, EC 3.1.1.4
   3-hydroxyisobutyrate [cytosol] <=> 3-hydroxyisobutyrate [extracellular]

3219. Transport of 3-Hydroxypropionate, Mitochondrial
   hydracrylate [cytosol] <=> hydracrylate [mitochondria]

3220. Transport of N-Acetyl-L-Glutamate, Mitochondrial, EC 6.2.1.2
   N-acetyl-L-glutamate [cytosol] => N-acetyl-L-glutamate [mitochondria] Closed in the default model.

3221. Transport of L-Homoserine, Mitochondrial
   homoserine [mitochondria] => homoserine [cytosol] Closed in the default model.

3222. Transport of Phosphatidyl Glycerol Phosphate, Mitochondrial, EC 6.2.1.2
   PGP-CL pool [mitochondria] => PGP-CL pool [cytosol] Closed in the default model.

3223. Transport of O-Methylhippurate, Extracellular
   O-methylhippurate [cytosol] => O-methylhippurate [extracellular]
   Evidence: PMID 4436409 Closed in the default model.

3224. Transport of Prostaglandin E2, Mitochondrial
   prostaglandin E2 [mitochondria] => prostaglandin E2 [cytosol]
   Rhea 50987, 50984 Closed in the default model.

3225. Transport of 5Alpha-Cholest-7-En-3Beta-Ol, Endoplasmatic Reticulum
   lathosterol [cytosol] <=> lathosterol [endoplasmic reticulum]

3226. Transport of Phosphatidylglycerol, Endoplasmatic Reticulum
   PG-CL pool [mitochondria] => PG-CL pool [cytosol] Closed in the default model.

3227. Phosphatidylglycerol Transport, EC 3.1.3.18
   PG-CL pool [extracellular] <=> PG-CL pool [cytosol]
   Evidence: PMID 2164460, 6290284
   MetaNetX MNXR102544

3228. Phosphatidylglycerol Transport by ABCa3
   ATP [cytosol] + H2O [cytosol] + PG-CL pool [cytosol] => ADP [cytosol] + H+ [cytosol] + Pi [cytosol] + PG-CL pool [extracellular]
   Genes: ABCA3 Closed in the default model.

3229. Transport of Phosphorylase-Limit Dextrin
   glycogenin G4G4 [cytosol] => glycogenin G4G4 [extracellular] Closed in the default model.

3230. Transport of 3Alpha, 7Alpha-Dihydroxy-5Beta-Cholestanate, Active Transport
   3alpha,7alpha-dihydroxy-5beta-cholestanate [cytosol] + ATP [cytosol] + H2O [cytosol] => ADP [cytosol] + H+ [cytosol] + Pi [cytosol] + 3alpha,7alpha-dihydroxy-5beta-cholestanate [extracellular]
   Genes: ABCB11 or ABCC3 or ABCC11
   Evidence: PMID 19498215 Closed in the default model.

3231. Transport of 3Alpha, 7Alpha-Dihydroxy-5Beta-Cholestanate, Sodium Symport
   3alpha,7alpha-dihydroxy-5beta-cholestanate [cytosol] + Na+ [cytosol] <=> Na+ [extracellular] + 3alpha,7alpha-dihydroxy-5beta-cholestanate [extracellular]
   Genes: SLC10A1
   Evidence: PMID 19498215

3232. Transport of 3Alpha, 7Alpha, 12Alpha-Trihydroxy-5Beta-Cholestanoate, Active Transport
   3alpha,7alpha,12alpha-trihydroxy-5beta-cholestanate [cytosol] + ATP [cytosol] + H2O [cytosol] => ADP [cytosol] + H+ [cytosol] + Pi [cytosol] + 3alpha,7alpha,12alpha-trihydroxy-5beta-cholestanate [extracellular]
   Genes: ABCB11 or ABCC3 or ABCC11
   Evidence: PMID 19498215 Closed in the default model.

3233. Transport of 3Alpha, 7Alpha, 12Alpha-Trihydroxy-5Beta-Cholestanoate, Sodium Symport
   3alpha,7alpha,12alpha-trihydroxy-5beta-cholestanate [cytosol] + Na+ [cytosol] <=> Na+ [extracellular] + 3alpha,7alpha,12alpha-trihydroxy-5beta-cholestanate [extracellular]
   Genes: SLC10A1
   Evidence: PMID 19498215

3234. Transport of 5Beta-Cholestane-3Alpha, 7Alpha, 26-Triol, Active Transport
   5beta-cholestane-3alpha,7alpha,26-triol [cytosol] + ATP [cytosol] + H2O [cytosol] => ADP [cytosol] + H+ [cytosol] + Pi [cytosol] + 5beta-cholestane-3alpha,7alpha,26-triol [extracellular]
   Genes: ABCB11 or ABCC3 or ABCC11
   Evidence: PMID 19498215 Closed in the default model.

3235. Transport of 5Beta-Cholestane-3Alpha, 7Alpha, 26-Triol, Sodium Symport
   5beta-cholestane-3alpha,7alpha,26-triol [cytosol] + Na+ [cytosol] => Na+ [extracellular] + 5beta-cholestane-3alpha,7alpha,26-triol [extracellular]
   Genes: SLC10A1
   Evidence: PMID 19498215 Closed in the default model.

3236. Transport of 7-Ketolithocholate, Active Transport
   ATP [cytosol] + H2O [cytosol] + 7-Ketolithocholate [cytosol] => ADP [cytosol] + H+ [cytosol] + Pi [cytosol] + 7-Ketolithocholate [extracellular]
   Genes: ABCB11 or ABCC3 or ABCC11
   Evidence: PMID 19498215 Closed in the default model.

3237. Transport of 7-Ketolithocholate, Sodium Symport
   Na+ [cytosol] + 7-Ketolithocholate [cytosol] <=> Na+ [extracellular] + 7-Ketolithocholate [extracellular]
   Genes: SLC10A1
   Evidence: PMID 19498215

3238. Transport of Glycylleucine by the Apical Pept1 Amino Acid Transporters
   H+ [extracellular] + Glycylleucine [extracellular] => H+ [cytosol] + Glycylleucine [cytosol]
   Genes: SLC15A1
   Evidence: PMID 7858848, 14965252, 14977407, 10330047
   MetaNetX MNXR100350 Closed in the default model.

3239. Hydrolysis of Glycylleucine
   H2O + Glycylleucine => glycine + leucine  (cytosol)
   Genes: DPEP1 or CNDP2
   Evidence: PMID 4074331, 964683
   MetaNetX MNXR100349 Closed in the default model.

3240. Transport of Phenylpyruvate via Proton Symport
   H+ [extracellular] + phenylpyruvate [extracellular] <=> H+ [cytosol] + phenylpyruvate [cytosol]
   Genes: SLC16A7 or SLC16A3 or SLC16A1
   Evidence: PMID 4418160

3241. Transport of Phenylpyruvate via Proton Symport, Mitochondrial
   H+ [mitochondria] + phenylpyruvate [mitochondria] <=> H+ [cytosol] + phenylpyruvate [cytosol]
   Genes: MPC1 and MPC2
   Evidence: PMID 22883228, 25748677

3242. Transport 3-Methoxy-4-Hydroxymandelate, Extracellular
   vanillylmandelate [cytosol] => vanillylmandelate [extracellular]
   Evidence: PMID 15317907

3243. Transport of Glyoxylate, Extracellular
   glyoxalate [cytosol] => glyoxalate [extracellular]
   Evidence: PMID 17055076, 23966945
   MetaNetX MNXR100306

3244. 2-Methylbutyrylglycine Transport, Mitochondrial
   2-methylbutyrylglycine [mitochondria] => 2-methylbutyrylglycine [cytosol] Closed in the default model.

3245. 3-Methyl-Crotonyl-Glycine Transport, Mitochondrial
   3-methylcrotonoylglycine [mitochondria] => 3-methylcrotonoylglycine [cytosol] Closed in the default model.

3246. Isovalerylglycine Transport, Mitochondrial
   isovalerylglycine [mitochondria] => isovalerylglycine [cytosol]

3247. Transport of N-Acetyl-Tyrosine into Cytosol
   N-Acetyl-Tyrosine [mitochondria] => N-Acetyl-Tyrosine [cytosol]
   Evidence: PMID 7705801, 2507878, 11005799 Closed in the default model.

3248. Secretion of N-Acetyl-Tyrosine
   N-Acetyl-Tyrosine [cytosol] => N-Acetyl-Tyrosine [extracellular]
   Evidence: PMID 7705801, 2507878, 11005799 Closed in the default model.

3249. Transport of Succinylacetone
   Succinylacetone [cytosol] => Succinylacetone [extracellular]

3250. Transport of Acetyl-Vanilalanine
   N-Acetylvanilalanine [mitochondria] => N-Acetylvanilalanine [cytosol] Closed in the default model.

3251. Secretion of Acetyl-Vanilalanine
   N-Acetylvanilalanine [cytosol] => N-Acetylvanilalanine [extracellular] Closed in the default model.

3252. Secretion of Vanil-Lactate
   Vanil-Lactate [cytosol] => Vanil-Lactate [extracellular] Closed in the default model.

3253. Transport of 2-Hydroxy-3-Methyl-Valerate
   2-Hydroxy-3-Methyl-Valerate [cytosol] => 2-Hydroxy-3-Methyl-Valerate [extracellular] Closed in the default model.

3254. Transport of 2-Hydroxy-Isovalerate
   2-Hydroxy-Isovalerate [cytosol] <=> 2-Hydroxy-Isovalerate [extracellular]

3255. Transport of 2-Methyl-3-Hydroxy-Butyrate, Mitochondrial
   2-Methyl-3-Hydroxy-Butyrate [mitochondria] => 2-Methyl-3-Hydroxy-Butyrate [cytosol] Closed in the default model.

3256. Transport of 2-Methyl-3-Hydroxy-Butyrate, Extracellular
   2-Methyl-3-Hydroxy-Butyrate [cytosol] => 2-Methyl-3-Hydroxy-Butyrate [extracellular] Closed in the default model.

3257. Transport of 2-Methyl-3-Oxo-Valerate, Mitochondrial
   2-Methyl-3-Oxo-Valerate [mitochondria] => 2-Methyl-3-Oxo-Valerate [cytosol]

3258. Transport of 2-Methyl-3-Hydroxy-Valerate
   2-Methyl-3-Hydroxy-Valerate [cytosol] => 2-Methyl-3-Hydroxy-Valerate [extracellular]

3259. Transport of 3-Hydroxy-3-Methyl-Glutarate
   3-Hydroxy-3-Methyl-Glutarate [cytosol] => 3-Hydroxy-3-Methyl-Glutarate [extracellular]

3260. Transport of 3-Methyl-Glutaconate, Mitochondrial
   3-Methyl-Glutaconate [mitochondria] => 3-Methyl-Glutaconate [cytosol] Closed in the default model.

3261. Transport of 3-Methyl-Glutaconate, Extracellular
   3-Methyl-Glutaconate [cytosol] => 3-Methyl-Glutaconate [extracellular] Closed in the default model.

3262. Transport of 3-Methyl-Glutarate
   3-Methyl-Glutarate [cytosol] => 3-Methyl-Glutarate [extracellular] Closed in the default model.

3263. Transport of Propionyl-Glycine, Mitochondrial
   Propionyl-Glycine [mitochondria] => Propionyl-Glycine [cytosol] Closed in the default model.

3264. Transport of Propionyl-Glycine, Extracellular
   Propionyl-Glycine [cytosol] => Propionyl-Glycine [extracellular] Closed in the default model.

3265. Transport of Mevalonate-Lactone
   Mevalonate-Lactone [cytosol] => Mevalonate-Lactone [extracellular]
   Evidence: PMID 11522061 Closed in the default model.

3266. Transport of Tiglylglycine, Mitochondrial
   Tiglyl Glycine [mitochondria] => Tiglyl Glycine [cytosol] Closed in the default model.

3267. Transport of Tiglylglycine, Extracellular
   Tiglyl Glycine [cytosol] => Tiglyl Glycine [extracellular] Closed in the default model.

3268. Transport of 3-Hydroxy-Glutarate, Mitochondrial
   3-Hydroxy-Glutarate [mitochondria] => 3-Hydroxy-Glutarate [cytosol]
   Evidence: PMID 16573641, 18348873, 16111821

3269. Transport of 3-Hydroxy-Glutarate, Extracellular
   3-Hydroxy-Glutarate [cytosol] => 3-Hydroxy-Glutarate [extracellular]
   Evidence: PMID 16573641, 18348873, 16111821 Closed in the default model.

3270. Transport of Glutaconate, Mitochondrial
   Glutaconate [mitochondria] => Glutaconate [cytosol]
   Evidence: PMID 15922108 Closed in the default model.

3271. Transport of Glutaconate, Extracellular
   Glutaconate [cytosol] => Glutaconate [extracellular]
   Evidence: PMID 15922108 Closed in the default model.

3272. Transport of 3-Hydroxy-Isovalerate, Mitochondrial
   3-Hydroxyisovaleric Acid [mitochondria] => 3-Hydroxyisovaleric Acid [cytosol]
   Evidence: PMID 4684367, 7116632 Closed in the default model.

3273. Transport of 3-Hydroxy-Isovalerate, Extracellular
   3-Hydroxyisovaleric Acid [cytosol] => 3-Hydroxyisovaleric Acid [extracellular]
   Evidence: PMID 4684367, 7116632 Closed in the default model.

3274. Transport of 3-Hydroxy-Adipate, Peroxisomal
   3-Hydroxy-Adipate [peroxisome] => 3-Hydroxy-Adipate [cytosol]
   Evidence: PMID 2739576

3275. Transport of 3-Hydroxy-Adipate, Extracellular
   3-Hydroxy-Adipate [cytosol] => 3-Hydroxy-Adipate [extracellular]
   Evidence: PMID 2739576

3276. Transportof 3-Hydroxy-Sebacic Acid, Peroxisomal
   3-Hydroxy-Sebacic Acid [peroxisome] => 3-Hydroxy-Sebacic Acid [cytosol]
   Evidence: PMID 8295400, 14708889, 1444166

3277. Transport of 3-Hydroxy-Sebacic Acid, Extracellular, EC 2.3.1.1
   3-Hydroxy-Sebacic Acid [cytosol] => 3-Hydroxy-Sebacic Acid [extracellular]
   Evidence: PMID 8295400, 14708889, 1444166

3278. Transport of 3-Hydoxy-Suberic Acid, Peroxisomal
   3-Hydoxy-Suberic Acid [peroxisome] => 3-Hydoxy-Suberic Acid [cytosol]
   Evidence: PMID 2001377

3279. Transport of 3-Hydoxy-Suberic Acid, Extracellular
   3-Hydoxy-Suberic Acid [cytosol] => 3-Hydoxy-Suberic Acid [extracellular]
   Evidence: PMID 2001377

3280. Transport of 5-Hydroxy-Hexanoate, Extracellular, EC 2.6.1.2
   5-Hydroxyhexanoic Acid [cytosol] => 5-Hydroxyhexanoic Acid [extracellular]
   Evidence: PMID 8371066 Closed in the default model.

3281. Transport of 7-Hydroxy-Octanoate, Extracellular
   7-Hydroxy-Octanoate [cytosol] => 7-Hydroxy-Octanoate [extracellular]
   Evidence: PMID 8799296, 2094705 Closed in the default model.

3282. Transport of Ethylmalonic Acid
   Ethylmalonic Acid [cytosol] => Ethylmalonic Acid [extracellular]
   Evidence: PMID 500826, 8283379, 22133302, 8725270 Closed in the default model.

3283. Transport of Hexanoyl-Glycine
   Hexanoyl-Glycine [cytosol] => Hexanoyl-Glycine [extracellular]
   Evidence: PMID 500826, 8283379, 22133302, 8725270 Closed in the default model.

3284. Transport of Methyl-Succinate
   Methyl-Succinate [cytosol] => Methyl-Succinate [extracellular]
   Evidence: PMID 8799296, 2094705 Closed in the default model.

3285. Transport of Suberyl-Glycine
   Suberyl-Glycine [cytosol] => Suberyl-Glycine [extracellular]
   Evidence: PMID 2775902, 947635 Closed in the default model.

3286. Transport of 4-Hydroxy-Butyrate, Mitochondrial
   4-Hydroxy-Butyrate [mitochondria] => 4-Hydroxy-Butyrate [cytosol]
   Evidence: PMID 9553943, 3126356

3287. Transport of 4-Hydroxy-Butyrate, Extracellular
   4-Hydroxy-Butyrate [cytosol] => 4-Hydroxy-Butyrate [extracellular]
   Evidence: PMID 9553943, 3126356

3288. 1-Alkyl 2-Acylglycerol 3-Phosphocholine Transport, EC 3.6.3.44, 3.6.3.1
   1-alkyl-2-lysoglycerol-3-phosphocholine [cytosol] + ATP [cytosol] + H2O [cytosol] => 1-alkyl-2-lysoglycerol-3-phosphocholine [extracellular] + ADP [cytosol] + H+ [cytosol] + Pi [cytosol]
   Genes: ABCB4 or ATP8B1 or ATP8B2 or ABCA1 or ATP10A
   Evidence: PMID 9070263, 11355874, 25947375 Closed in the default model.

3289. Transport of 1-Alkyl 2-Acteylglycerol 3-Phosphocholine, EC 3.6.3.44, 3.6.3.1
   2-acetyl-1-alkyl-sn-glycero-3-phosphocholine [cytosol] + ATP [cytosol] + H2O [cytosol] => 2-acetyl-1-alkyl-sn-glycero-3-phosphocholine [extracellular] + ADP [cytosol] + H+ [cytosol] + Pi [cytosol]
   Genes: ABCB4 or ATP8B1 or ATP8B2 or ABCA1 or ATP10A
   Evidence: PMID 9070263, 11355874, 25947375 Closed in the default model.

3290. Transport of Sphingomyeline
   SM pool [cytosol] => SM pool [extracellular] Closed in the default model.

3291. Extracellular Transport of Digalactosylceramidesulfate, Active Transport, EC 3.6.3.44
   ATP [cytosol] + digalactosylceramidesulfate [cytosol] + H2O [cytosol] => ADP [cytosol] + digalactosylceramidesulfate [extracellular] + H+ [cytosol] + Pi [cytosol]
   Genes: ABCB1 or ABCC1 Closed in the default model.

3292. Extracellular Transport of Sphingomyeline, Active Transport, EC 3.6.3.44
   ATP [cytosol] + H2O [cytosol] + SM pool [cytosol] => ADP [cytosol] + H+ [cytosol] + Pi [cytosol] + SM pool [extracellular]
   Genes: ABCB1 or ABCC1

3293. Transport of 2-Hydroxy-Glutarate, Extracellular
   2-Hydroxy-Glutarate [cytosol] => 2-Hydroxy-Glutarate [extracellular]
   Evidence: PMID 16573641 Closed in the default model.

3294. Transport of Glutarate, Extracellular
   Glutarate [cytosol] => Glutarate [extracellular] Closed in the default model.

3295. Transport of 7Z, 10Z-Hexadecadienoic Acid into Cytosol
   7Z,10Z-Hexadecadienoic Acid [mitochondria] + H+ [inner mitochondria] => H+ [mitochondria] + 7Z,10Z-Hexadecadienoic Acid [cytosol]
   Genes: UCP1
   Evidence: PMID 20388489, 18628202, 11446442, 10428973 Closed in the default model.

3296. Transport of 7Z, 10Z-Hexadecadienoic Acid into Extracellular Space
   ATP [cytosol] + H2O [cytosol] + 7Z,10Z-Hexadecadienoic Acid [cytosol] => ADP [cytosol] + H+ [cytosol] + Pi [cytosol] + 7Z,10Z-Hexadecadienoic Acid [extracellular]
   Evidence: PMID 24653705, 9831619, 5555776, 23104810 Closed in the default model.

3297. Transport of 7, 10, 13-Hexadecatrienoic Acid into Cytosol
   (Z,Z,Z)-7,10,13-Hexadecatrienoic Acid [mitochondria] + H+ [inner mitochondria] => H+ [mitochondria] + (Z,Z,Z)-7,10,13-Hexadecatrienoic Acid [cytosol]
   Genes: UCP1
   Evidence: PMID 20388489, 18628202, 11446442, 10428973 Closed in the default model.

3298. Transport of 7, 10, 13-Hexadecatrienoic Acid into Extracellular Space
   ATP [cytosol] + H2O [cytosol] + (Z,Z,Z)-7,10,13-Hexadecatrienoic Acid [cytosol] => ADP [cytosol] + H+ [cytosol] + Pi [cytosol] + (Z,Z,Z)-7,10,13-Hexadecatrienoic Acid [extracellular]
   Evidence: PMID 24653705, 9831619, 5555776, 23104810 Closed in the default model.

3299. Transport of Trans-Delta-2-Heptadecanoic Acid, Mitochondrial
   Trans-Delta-2-Heptadecanoic Acid [mitochondria] + H+ [inner mitochondria] => H+ [mitochondria] + Trans-Delta-2-Heptadecanoic Acid [cytosol]
   Genes: UCP1
   Evidence: PMID 20388489, 18628202, 11446442, 10428973 Closed in the default model.

3300. Transport of Trans-Delta-2-Heptadecanoic Acid, Extracellular
   ATP [cytosol] + H2O [cytosol] + Trans-Delta-2-Heptadecanoic Acid [cytosol] => ADP [cytosol] + H+ [cytosol] + Pi [cytosol] + Trans-Delta-2-Heptadecanoic Acid [extracellular]
   Evidence: PMID 24653705, 9831619, 5555776, 23104810 Closed in the default model.

3301. Transport of Trans, Cis, Cis-2, 11, 14-Eicosatrienoic Acid
   ATP [cytosol] + H2O [cytosol] + Trans,Cis,Cis-2,11,14-Eicosatrienoic Acid [cytosol] => ADP [cytosol] + H+ [cytosol] + Pi [cytosol] + Trans,Cis,Cis-2,11,14-Eicosatrienoic Acid [extracellular] Closed in the default model.

3302. Transport of 5, 8, 11, 14, 17-Eicosapentenoic Acid, Mitochondrial
   5,8,11,14,17-Eicosapentenoic Acid [mitochondria] + H+ [inner mitochondria] => H+ [mitochondria] + 5,8,11,14,17-Eicosapentenoic Acid [cytosol]
   Genes: UCP1
   Evidence: PMID 20388489, 18628202, 11446442, 10428973 Closed in the default model.

3303. Transport of 5, 8, 11, 14, 17-Eicosapentenoic Acid, Extracellular Space
   ATP [cytosol] + H2O [cytosol] + 5,8,11,14,17-Eicosapentenoic Acid [cytosol] => ADP [cytosol] + H+ [cytosol] + Pi [cytosol] + 5,8,11,14,17-Eicosapentenoic Acid [extracellular]
   Evidence: PMID 24653705, 9831619, 5555776, 23104810 Closed in the default model.

3304. Transport of Androst-4-Ene-3, 17-Dione, Extracellular
   4-androstene-3,17-dione [cytosol] + ATP [cytosol] + H2O [cytosol] => ADP [cytosol] + H+ [cytosol] + Pi [cytosol] + 4-androstene-3,17-dione [extracellular]
   Genes: ABCB1
   Evidence: PMID 15290871

3305. Transport of 5Alpha-Androstane-3Alpha, 17Beta-Diol, Extracellular
   5alpha-androstane-3alpha,17beta-diol [cytosol] + ATP [cytosol] + H2O [cytosol] => ADP [cytosol] + H+ [cytosol] + Pi [cytosol] + 5alpha-androstane-3alpha,17beta-diol [extracellular]
   Genes: ABCB1
   Evidence: PMID 15290871

3306. Transport of 2-Hydroxyestradiol-17Beta, Extracellular
   2-hydroxyestradiol-17beta [cytosol] + ATP [cytosol] + H2O [cytosol] => ADP [cytosol] + H+ [cytosol] + Pi [cytosol] + 2-hydroxyestradiol-17beta [extracellular]
   Genes: ABCB1
   Evidence: PMID 15290871 Closed in the default model.

3307. Transport of 2-Methoxyestrone, Extracellular
   2-methoxyestrone [cytosol] + ATP [cytosol] + H2O [cytosol] => ADP [cytosol] + H+ [cytosol] + Pi [cytosol] + 2-methoxyestrone [extracellular]
   Genes: ABCB1
   Evidence: PMID 15290871 Closed in the default model.

3308. Transport of 2-Methoxyestradiol-17Beta, Extracellular
   2-methoxyestradiol-17beta [cytosol] + ATP [cytosol] + H2O [cytosol] => ADP [cytosol] + H+ [cytosol] + Pi [cytosol] + 2-methoxyestradiol-17beta [extracellular]
   Genes: ABCB1
   Evidence: PMID 15290871

3309. Transport of 21-Hydroxyallopregnanolone, Extracellular
   21-hydroxyallopregnanolone [cytosol] + ATP [cytosol] + H2O [cytosol] => ADP [cytosol] + H+ [cytosol] + Pi [cytosol] + 21-hydroxyallopregnanolone [extracellular]
   Genes: ABCB1
   Evidence: PMID 15290871

3310. Transport of 11-Deoxycortisol, Extracellular
   11-deoxycortisol [cytosol] + ATP [cytosol] + H2O [cytosol] => ADP [cytosol] + H+ [cytosol] + Pi [cytosol] + 11-deoxycortisol [extracellular]
   Genes: ABCB1
   Evidence: PMID 15290871

3311. Transport of 11-Deoxycorticosterone, Extracellular
   11-deoxycorticosterone [cytosol] + ATP [cytosol] + H2O [cytosol] => ADP [cytosol] + H+ [cytosol] + Pi [cytosol] + 11-deoxycorticosterone [extracellular]
   Genes: ABCB1
   Evidence: PMID 15290871

3312. Transport of Pregnenolone, Extracellular
   ATP [cytosol] + H2O [cytosol] + pregnenolone [cytosol] => ADP [cytosol] + H+ [cytosol] + Pi [cytosol] + pregnenolone [extracellular]
   Genes: ABCB1
   Evidence: PMID 15290871

3313. Transport of Allopregnanolone, Extracellular
   allopregnanolone [cytosol] + ATP [cytosol] + H2O [cytosol] => ADP [cytosol] + H+ [cytosol] + Pi [cytosol] + allopregnanolone [extracellular]
   Genes: ABCB1
   Evidence: PMID 15290871

3314. Transport of 17Alpha-Hydroxyprogesterone, Extracellular
   17alpha-hydroxyprogesterone [cytosol] + ATP [cytosol] + H2O [cytosol] => ADP [cytosol] + H+ [cytosol] + Pi [cytosol] + 17alpha-hydroxyprogesterone [extracellular]
   Genes: ABCB1
   Evidence: PMID 15290871

3315. Transport of 17Alpha-Hydroxypregnenolone, Extracellular
   17alpha-hydroxypregnenolone [cytosol] + ATP [cytosol] + H2O [cytosol] => ADP [cytosol] + H+ [cytosol] + Pi [cytosol] + 17alpha-hydroxypregnenolone [extracellular]
   Genes: ABCB1
   Evidence: PMID 15290871

3316. Transport of 5Alpha-Pregnane-3, 20-Dione, Extracellular
   5alpha-pregnane-3,20-dione [cytosol] + ATP [cytosol] + H2O [cytosol] => ADP [cytosol] + H+ [cytosol] + Pi [cytosol] + 5alpha-pregnane-3,20-dione [extracellular]
   Genes: ABCB1
   Evidence: PMID 15290871

3317. Transport of Pregnenolone Sulfate, Extracellular
   ATP [cytosol] + H2O [cytosol] + pregnenolone sulfate [cytosol] => ADP [cytosol] + H+ [cytosol] + Pi [cytosol] + pregnenolone sulfate [extracellular]
   Genes: ABCB1
   Evidence: PMID 15290871

3318. Transport of 17Alpha-Hydroxypregnenolone Sulfate, Extracellular
   17alpha-hydroxypregnenolone sulfate [cytosol] + ATP [cytosol] + H2O [cytosol] => ADP [cytosol] + H+ [cytosol] + Pi [cytosol] + 17alpha-hydroxypregnenolone sulfate [extracellular]
   Genes: ABCB1
   Evidence: PMID 15290871

3319. Transport (ATP-Dependent) into Extracellular Space, EC 3.6.3.44
   4-hydroxy-2-nonenal [cytosol] + ATP [cytosol] + H2O [cytosol] => ADP [cytosol] + H+ [cytosol] + Pi [cytosol] + 4-hydroxy-2-nonenal [extracellular]
   Genes: ABCC1
   Evidence: PMID 17121932

3320. Transport by Glut-5 Transporter into Extracellular Space
   D-glucarate [extracellular] => D-glucarate [cytosol]
   Genes: SLC2A5
   Evidence: PMID 23084044
   Rhea 28477, 28474 Closed in the default model.

3321. 2-Hydroxyphenylacetate Proton Symport, Cytosol, EC 3.6.3.44
   2-hydroxyphenylacetate [cytosol] + H+ [cytosol] <=> H+ [extracellular] + 2-hydroxyphenylacetate [extracellular]
   Genes: SLC16A1
   Evidence: PMID 15686408

3322. N (8)-Acetylspermidinium Transport, Cytosol
   N8-acetylspermidine [cytosol] <=> N8-acetylspermidine [extracellular]
   Genes: SLC22A1
   Evidence: PMID 23851697

3323. Facilitated Diffusion Through Uniport Oct2 into Extracellular Space
   N-methylsalsolinol [cytosol] => N-methylsalsolinol [extracellular]
   Genes: SLC22A2
   Evidence: PMID 17460754 Closed in the default model.

3324. Facilitated Diffusion Through Uniport Oct2 into Extracellular Space, EC 3.6.3.44
   salsolinol [cytosol] <=> salsolinol [extracellular]
   Genes: SLC22A2
   Evidence: PMID 17460754

3325. Transport by Monocarboxylate Transporter-2 into Extracellular Space
   H+ [extracellular] + 2-oxobutyrate [extracellular] <=> 2-oxobutyrate [cytosol] + H+ [cytosol]
   Genes: SLC16A7
   Evidence: PMID 9786900, 17502341

3326. MAR05348
   2-oxobutyrate [cytosol] + H+ [cytosol] => 2-oxobutyrate [mitochondria] + H+ [mitochondria]
   Genes: SLC16A8 or SLC16A6 or SLC16A7 or SLC16A3 or SLC16A1 or SLC16A4 or SLC16A5
   Evidence: PMID 12107270, 12739169, 12829793, 17245649, 18375207, 8476015, 8557697, 9786900
   MetaNetX MNXR94813

3327. MAR05349
   2-oxobutyrate [mitochondria] + H+ [inner mitochondria] => 2-oxobutyrate [cytosol] + H+ [mitochondria]
   Genes: SLC16A8 or SLC16A6 or SLC16A7 or SLC16A3 or SLC16A1 or SLC16A4 or SLC16A5
   Evidence: PMID 17603022, 6240978, 7876265
   MetaNetX MNXR105472 Closed in the default model.

3328. Transport by ABCg2 into Extracellular Space, EC 3.6.3.44
   ATP [cytosol] + H2O [cytosol] + protoporphyrin [cytosol] => ADP [cytosol] + H+ [cytosol] + Pi [cytosol] + protoporphyrin [extracellular]
   Genes: ABCG2
   Evidence: PMID 20705604

3329. Tyraminium Proton Symport, Cytosol, EC 3.6.3.44
   H+ [cytosol] + tyramine [cytosol] => H+ [extracellular] + tyramine [extracellular]
   Genes: SLC29A4
   Evidence: PMID 16099839 Closed in the default model.

3330. Tyraminium Transport, Cytosol, EC 3.6.3.44
   tyramine [cytosol] <=> tyramine [extracellular]
   Genes: SLC22A2 or SLC22A3 or SLC22A1
   Evidence: PMID 16722235

3331. Tryptaminium Transport, Cytosol
   H+ [cytosol] + tryptamine [cytosol] => H+ [extracellular] + tryptamine [extracellular]
   Genes: SLC29A4
   Evidence: PMID 16099839, 22396231 Closed in the default model.

3332. Transport by Pmat Transporter into Extracellular Space, EC 3.6.3.44
   H+ [cytosol] + N-methylsalsolinol [cytosol] => H+ [extracellular] + N-methylsalsolinol [extracellular]
   Genes: SLC29A4
   Evidence: PMID 26376205 Closed in the default model.

3333. Transport in via Sodium Symport into Extracellular Space
   Na+ [extracellular] + selenomethionine [extracellular] => Na+ [cytosol] + selenomethionine [cytosol]
   Genes: (CLTRN and SLC6A19) or (ACE2 and SLC6A19) or SLC38A1 or SLC38A2 or SLC22A5 or SLC6A14
   Evidence: PMID 2723818 Closed in the default model.

3334. Assumed Passive Diffusion into Extracellular Space
   selenomethionine [extracellular] <=> selenomethionine [cytosol]

3335. Transport (ATP-Dependent) into Extracellular Space
   5(S)-HEPE [cytosol] + ATP [cytosol] + H2O [cytosol] => ADP [cytosol] + H+ [cytosol] + Pi [cytosol] + 5(S)-HEPE [extracellular]
   Genes: ABCC1 or ABCC4
   Evidence: PMID 18353444, 23945567

3336. Transport (ATP-Dependent) into Extracellular Space, EC 3.6.3.44
   5,15-DiHETE [cytosol] + ATP [cytosol] + H2O [cytosol] => ADP [cytosol] + H+ [cytosol] + Pi [cytosol] + 5,15-DiHETE [extracellular]
   Genes: ABCC1 or ABCC4
   Evidence: PMID 18353444, 23945567

3337. Transport (ATP-Dependent) into Extracellular Space
   15-deoxy-prostaglandin J2 [cytosol] + ATP [cytosol] + H2O [cytosol] => ADP [cytosol] + H+ [cytosol] + Pi [cytosol] + 15-deoxy-prostaglandin J2 [extracellular]
   Genes: ABCC1 or ABCC4
   Evidence: PMID 12835412, 18353444 Closed in the default model.

3338. Transport (ATP-Dependent) into Extracellular Space, EC 3.6.3.44
   11-dehydro-thromboxane B2 [cytosol] + ATP [cytosol] + H2O [cytosol] => ADP [cytosol] + H+ [cytosol] + Pi [cytosol] + 11-dehydro-thromboxane B2 [extracellular]
   Genes: ABCC1 or ABCC4
   Evidence: PMID 12835412, 18353444

3339. Transport by Ent1/Ent2 into Extracellular Space
   quinonoid dihydrobiopterin [extracellular] <=> quinonoid dihydrobiopterin [cytosol]
   Genes: SLC29A1 or SLC29A2
   Evidence: PMID 20956085

3340. Export Mediated by ATP Binding Cassette (ABC) Transporters, EC 3.6.3.44
   ATP [cytosol] + H2O [cytosol] + sphingosine-1-phosphate [cytosol] => ADP [cytosol] + H+ [cytosol] + Pi [cytosol] + sphingosine-1-phosphate [extracellular]
   Genes: ABCC1 or ABCA1 Closed in the default model.

3341. Facilitated Diffusion Through Uniport Octs Transporters into Extracellular Space
   1,3-diaminopropane [cytosol] <=> 1,3-diaminopropane [extracellular]
   Genes: SLC22A2 or SLC22A3 or SLC22A1
   Evidence: PMID 23458604, 21128598

3342. (3, 4-Dihydroxyphenyl)Acetate (Dopac) Transport, Cytosol
   3,4-dihydroxyphenylacetate [cytosol] <=> 3,4-dihydroxyphenylacetate [extracellular]
   Genes: SLC22A8 or SLC22A6
   Evidence: PMID 14737013

3343. 3, 4-Dihydroxymandelate Transport, Cytosol
   3,4-dihydroxymandelate [cytosol] <=> 3,4-dihydroxymandelate [extracellular]
   Genes: SLC22A8 or SLC22A6
   Evidence: PMID 14737013

3344. 5-Methoxytryptophol Transport, Cytosol
   5-methoxytryptophol [cytosol] <=> 5-methoxytryptophol [extracellular]
   Genes: SLC22A8 or SLC22A6
   Evidence: PMID 14737013

3345. Transport of Isobutyrylglycine into Cytosol
   isobutyrylglycine [mitochondria] => isobutyrylglycine [cytosol]
   Evidence: PMID 20836999

3346. Transport of Isobutyrylglycine into Extracellular Space, EC 3.1.2.2
   isobutyrylglycine [cytosol] => isobutyrylglycine [extracellular]
   Evidence: PMID 20836999

3347. Transport of N-Acetyl-L-Cysteine into Cytosol
   N-acetyl-L-cysteine [mitochondria] <=> N-acetyl-L-cysteine [cytosol]

3348. Transport of N-Acetyl-L-Cysteine into Extracellular Space
   N-acetyl-L-cysteine [cytosol] <=> N-acetyl-L-cysteine [extracellular]

3349. Transport of Trans-4-Coumarate, Mitochondrial
   4-coumarate [mitochondria] => 4-coumarate [cytosol] Closed in the default model.

3350. Transport of 4-Hydroxybenzoate, Extracellular Space
   4-hydroxybenzoate [cytosol] => 4-hydroxybenzoate [extracellular]

3351. Transport of Succinic Semialdehyde, Mitochondrial
   succinate semialdehyde [mitochondria] => succinate semialdehyde [cytosol] Closed in the default model.

3352. Transport of Succinic Semialdehyde, Extracellular Space, EC 3.1.2.2
   succinate semialdehyde [cytosol] => succinate semialdehyde [extracellular] Closed in the default model.

3353. Transport of 15(R)-HEPE, Endoplasmatic Reticulum, Active Transport
   15(R)-HEPE [endoplasmic reticulum] + ATP [endoplasmic reticulum] + H2O [endoplasmic reticulum] => 15(R)-HEPE [cytosol] + ADP [endoplasmic reticulum] + H+ [endoplasmic reticulum] + Pi [endoplasmic reticulum]
   Evidence: PMID 24653705, 9831619, 5555776, 23104810 Closed in the default model.

3354. Transport of 15(R)-HEPE, Extracellular Space, Active Transport, EC 3.1.2.2
   15(R)-HEPE [cytosol] + ATP [cytosol] + H2O [cytosol] => ADP [cytosol] + H+ [cytosol] + Pi [cytosol] + 15(R)-HEPE [extracellular]
   Evidence: PMID 24653705, 9831619, 5555776, 23104810

3355. Transport of Succinic Semialdehyde, Mitochondrial
   ecgonine-methyl ester [endoplasmic reticulum] <=> ecgonine-methyl ester [cytosol]

3356. Transport of Succinic Semialdehyde, Extracellular Space
   ecgonine-methyl ester [cytosol] <=> ecgonine-methyl ester [extracellular]

3357. Transport of 12 Hydroxy Arachidonic Acid, Endoplasmatic Reticulum, Active Transport
   12-hydroxy-arachidonate [endoplasmic reticulum] + ATP [endoplasmic reticulum] + H2O [endoplasmic reticulum] => ADP [endoplasmic reticulum] + H+ [endoplasmic reticulum] + Pi [endoplasmic reticulum] + 12-hydroxy-arachidonate [cytosol]
   Evidence: PMID 9831619, 5555776, 23104810

3358. Transport of 12 Hydroxy Arachidonic Acid, Extracellular Space, Active Transport
   ATP [cytosol] + H2O [cytosol] + 12-hydroxy-arachidonate [cytosol] => ADP [cytosol] + H+ [cytosol] + Pi [cytosol] + 12-hydroxy-arachidonate [extracellular]
   Evidence: PMID 9831619, 5555776, 23104810

3359. Transport of 18 Hydroxy Arachidonic Acid, Endoplasmatic Reticulum, Active Transport
   18-hydroxy-arachidonate [endoplasmic reticulum] + ATP [endoplasmic reticulum] + H2O [endoplasmic reticulum] => ADP [endoplasmic reticulum] + H+ [endoplasmic reticulum] + Pi [endoplasmic reticulum] + 18-hydroxy-arachidonate [cytosol]
   Evidence: PMID 9831619, 5555776, 23104810

3360. Transport of 18 Hydroxy Arachidonic Acid, Extracellular Space, Active Transport
   ATP [cytosol] + H2O [cytosol] + 18-hydroxy-arachidonate [cytosol] => ADP [cytosol] + H+ [cytosol] + Pi [cytosol] + 18-hydroxy-arachidonate [extracellular]
   Evidence: PMID 9831619, 5555776, 23104810

3361. Transport of Squalene, Endoplasmatic Reticulum, within Chylomicron
   squalene [endoplasmic reticulum] => squalene [cytosol]
   Evidence: PMID 10998465
   MetaNetX MNXR104530 Closed in the default model.

3362. Transport of Squalene, Extracellular Space, within Chylomicron
   squalene [cytosol] => squalene [extracellular]
   Evidence: PMID 10998465

3363. Transport of 5-Guanidino-2-Oxopentanoic Acid, Peroxisomal
   5-guanidino-2-oxopentanoate [peroxisome] <=> 5-guanidino-2-oxopentanoate [cytosol]

3364. Transport of 5-Guanidino-2-Oxopentanoic Acid, Extracellular
   5-guanidino-2-oxopentanoate [cytosol] <=> 5-guanidino-2-oxopentanoate [extracellular]

3365. Transport of 3Beta-Hydroxyandrost-5-En-17-One
   ATP [cytosol] + dehydroepiandrosterone [cytosol] + H2O [cytosol] => ADP [cytosol] + H+ [cytosol] + Pi [cytosol] + dehydroepiandrosterone [extracellular]
   Evidence: PMID 15448171

3366. Transport of 16Alpha-Hydroxydehydroepiandrosterone, Endoplasmatic Reticulum
   16alpha-hydroxydehydroepiandrosterone [endoplasmic reticulum] + ATP [cytosol] + H2O [cytosol] => ADP [cytosol] + H+ [cytosol] + Pi [cytosol] + 16alpha-hydroxydehydroepiandrosterone [cytosol]
   Evidence: PMID 15290871 Closed in the default model.

3367. Transport of 16Alpha-Hydroxydehydroepiandrosterone, Extracellular
   ATP [cytosol] + H2O [cytosol] + 16alpha-hydroxydehydroepiandrosterone [cytosol] => ADP [cytosol] + H+ [cytosol] + Pi [cytosol] + 16alpha-hydroxydehydroepiandrosterone [extracellular]
   Genes: ABCB1
   Evidence: PMID 15290871 Closed in the default model.

3368. Transport of 5Alpha-Androstane-3, 17-Dione, Endoplasmatic Reticulum
   5alpha-androstane-3,17-dione [endoplasmic reticulum] + ATP [cytosol] + H2O [cytosol] => 5alpha-androstane-3,17-dione [cytosol] + ADP [cytosol] + H+ [cytosol] + Pi [cytosol]
   Evidence: PMID 15290871 Closed in the default model.

Subsystem: Transport reactions